# Metabolic pathways - Chryseobacterium joostei (part 2 of 6)
KEGG pathway cjt01100
Organism: Chryseobacterium joostei (Prokaryotes > Bacteria > Bacteroidota > Chryseobacterium)
The steps and any description are KEGG's general ones. This genome's genes are matched to them by orthology.

## Siroheme biosynthesis, glutamyl-tRNA => siroheme (module M00846, complete in this genome)
(2) (S)-4-Amino-5-oxopentanoate <=> 5-Aminolevulinate. 5-Aminolevulinate <=> (S)-4-Amino-5-oxopentanoate (R02272, EC 5.4.3.8). Catalysed by glutamate-1-semialdehyde 2,1-aminomutase: hemL (EG359_08610).
(3) 5-Aminolevulinate <=> Porphobilinogen. 2 5-Aminolevulinate <=> Porphobilinogen + 2 H2O (R00036, EC 4.2.1.24). Catalysed by porphobilinogen synthase: hemB (EG359_09260).
(4) Porphobilinogen <=> Hydroxymethylbilane. 4 Porphobilinogen + H2O <=> Hydroxymethylbilane + 4 Ammonia (R00084, EC 2.5.1.61). Catalysed by hydroxymethylbilane synthase: EG359_15545.
(5) Hydroxymethylbilane <=> Uroporphyrinogen III. Hydroxymethylbilane <=> Uroporphyrinogen III + H2O (R03165, EC 4.2.1.75). Catalysed by uroporphyrinogen-III synthase: EG359_15540, EG359_15870.
(6) Uroporphyrinogen III <=> Precorrin 2. 2 S-Adenosyl-L-methionine + Uroporphyrinogen III <=> 2 S-Adenosyl-L-homocysteine + Precorrin 2 (R03194, EC 2.1.1.107). Catalysed by uroporphyrin-III C-methyltransferase / precorrin-2 dehydrogenase / sirohydrochlorin ferrochelatase: cobA (EG359_03420).
(7) Precorrin 2 <=> Sirohydrochlorin. Precorrin 2 + NAD+ <=> Sirohydrochlorin + NADH + H+ (R03947, EC 1.3.1.76). Catalysed by uroporphyrin-III C-methyltransferase / precorrin-2 dehydrogenase / sirohydrochlorin ferrochelatase: cobA.
(8) Sirohydrochlorin <=> Siroheme. Siroheme + 2 H+ <=> Fe2+ + Sirohydrochlorin (R02864, EC 4.99.1.4). Catalysed by uroporphyrin-III C-methyltransferase / precorrin-2 dehydrogenase / sirohydrochlorin ferrochelatase: cobA.

## Tryptophan biosynthesis, chorismate => tryptophan (module M00023, complete in this genome)
(1) Chorismate <=> Anthranilate. Chorismate + Ammonia <=> Anthranilate + Pyruvate + H2O (R00985, EC 4.1.3.27). Catalysed by anthranilate synthase component I: EG359_22095; anthranilate synthase component II: EG359_22090. Alternatively: Chorismate + L-Glutamine <=> Anthranilate + Pyruvate + L-Glutamate (R00986, EC 4.1.3.27). Catalysed by anthranilate synthase component I: EG359_22095; anthranilate synthase component II: EG359_22090.
(2) Anthranilate <=> N-(5-Phospho-D-ribosyl)anthranilate. N-(5-Phospho-D-ribosyl)anthranilate + Diphosphate <=> Anthranilate + 5-Phospho-alpha-D-ribose 1-diphosphate (R01073, EC 2.4.2.18). Catalysed by anthranilate phosphoribosyltransferase: trpD (EG359_22085).
(3) N-(5-Phospho-D-ribosyl)anthranilate <=> 1-(2-Carboxyphenylamino)-1-deoxy-D-ribulose 5-phosphate (R03509, EC 5.3.1.24). Catalysed by phosphoribosylanthranilate isomerase: EG359_22075.
(4) 1-(2-Carboxyphenylamino)-1-deoxy-D-ribulose 5-phosphate <=> Indoleglycerol phosphate. 1-(2-Carboxyphenylamino)-1-deoxy-D-ribulose 5-phosphate <=> Indoleglycerol phosphate + CO2 + H2O (R03508, EC 4.1.1.48). Catalysed by indole-3-glycerol phosphate synthase: trpC (EG359_22080).
(5) Indoleglycerol phosphate <=> L-Tryptophan. L-Serine + Indoleglycerol phosphate <=> L-Tryptophan + D-Glyceraldehyde 3-phosphate + H2O (R02722, EC 4.2.1.20). Catalysed by tryptophan synthase alpha chain: EG359_22060; tryptophan synthase beta chain: trpB (EG359_22065).

## Glyoxylate cycle (module M00012, complete in this genome)
(1) Acetyl-CoA + Oxaloacetate <=> Citrate. Reaction R00351 (EG359_16990), as in step 1 of module M00009.
(2) Citrate <=> cis-Aconitate. Reaction R01325 (EG359_13345, EG359_13340), as in step 2 of module M00009.
(3) cis-Aconitate <=> Isocitrate. Reaction R01900 (EG359_13345, EG359_13340), as in step 2 of module M00009.
(4) Isocitrate <=> Glyoxylate. Isocitrate <=> Succinate + Glyoxylate (R00479, EC 4.1.3.1). Catalysed by isocitrate/methylisocitrate lyase: aceA (EG359_10100).
(5) Acetyl-CoA + Glyoxylate <=> (S)-Malate. (S)-Malate + CoA <=> Acetyl-CoA + H2O + Glyoxylate (R00472, EC 2.3.3.9). Catalysed by malate synthase: aceB (EG359_10105).
(6) (S)-Malate <=> Oxaloacetate. Reaction R00342 (EG359_08820), as in step 10 of module M00009.

## Threonine biosynthesis, aspartate => homoserine => threonine (module M00018, complete in this genome)
(1) L-Aspartate <=> 4-Phospho-L-aspartate. ATP + L-Aspartate <=> ADP + 4-Phospho-L-aspartate (R00480, EC 2.7.2.4). Catalysed by aspartate kinase: EG359_08365; bifunctional aspartokinase / homoserine dehydrogenase 1: EG359_10835, EG359_17195.
(2) 4-Phospho-L-aspartate <=> L-Aspartate 4-semialdehyde. L-Aspartate 4-semialdehyde + Orthophosphate + NADP+ <=> 4-Phospho-L-aspartate + NADPH + H+ (R02291, EC 1.2.1.11). Catalysed by aspartate-semialdehyde dehydrogenase: EG359_16020.
(3) L-Aspartate 4-semialdehyde <=> L-Homoserine. L-Homoserine + NAD+ <=> L-Aspartate 4-semialdehyde + NADH + H+ (R01773, EC 1.1.1.3). Catalysed by bifunctional aspartokinase / homoserine dehydrogenase 1: EG359_10835, EG359_17195. Alternatively: L-Homoserine + NADP+ <=> L-Aspartate 4-semialdehyde + NADPH + H+ (R01775, EC 1.1.1.3). Catalysed by bifunctional aspartokinase / homoserine dehydrogenase 1: EG359_10835, EG359_17195.
(4) L-Homoserine <=> O-Phospho-L-homoserine. ATP + L-Homoserine <=> ADP + O-Phospho-L-homoserine (R01771, EC 2.7.1.39). Catalysed by homoserine kinase: EG359_10840.
(5) O-Phospho-L-homoserine <=> L-Threonine. O-Phospho-L-homoserine + H2O <=> L-Threonine + Orthophosphate (R01466, EC 4.2.3.1). Catalysed by threonine synthase: EG359_10845.

## Lycopene biosynthesis, geranylgeranyl-PP => lycopene (module M00097, complete in this genome)
(1) Geranylgeranyl diphosphate <=> Prephytoene diphosphate. 2 Geranylgeranyl diphosphate <=> Diphosphate + Prephytoene diphosphate (R02065, EC 2.5.1.32). Catalysed by 15-cis-phytoene synthase: EG359_04960.
(2) Prephytoene diphosphate <=> 15-cis-Phytoene. Prephytoene diphosphate <=> Diphosphate + 15-cis-Phytoene (R04218, EC 2.5.1.32). Catalysed by 15-cis-phytoene synthase: EG359_04960.
(3) 15-cis-Phytoene <=> 15,9'-dicis-Phytofluene. Reaction R09653. No gene is listed for this step.
(4) 15,9'-dicis-Phytofluene <=> 9,15,9'-tricis-zeta-Carotene. Reaction R09654. No gene is listed for this step.
(5) 9,15,9'-tricis-zeta-Carotene <=> 9,9'-dicis-zeta-Carotene. Reaction R09655. No gene is listed for this step.
(6) 9,9'-dicis-zeta-Carotene <=> 7,9,9'-tricis-Neurosporene. Reaction R09656. No gene is listed for this step.
(7) 7,9,9'-tricis-Neurosporene <=> 7,9,7',9'-tetracis-Lycopene. Reaction R09658. No gene is listed for this step.
(8) 7,9,7',9'-tetracis-Lycopene <=> Lycopene. Reaction R07512. No gene is listed for this step.
(9) From the product of step 2: 15-cis-Phytoene <=> all-trans-Phytofluene. 15-cis-Phytoene + Acceptor <=> all-trans-Phytofluene + Reduced acceptor (R09692, EC 1.3.99.28, 1.3.99.29, 1.3.99.31). Catalysed by phytoene desaturase: crtI (EG359_04965).
(10) all-trans-Phytofluene <=> all-trans-zeta-Carotene. all-trans-Phytofluene + Acceptor <=> all-trans-zeta-Carotene + Reduced acceptor (R04787, EC 1.3.99.28, 1.3.99.29, 1.3.99.31). Catalysed by phytoene desaturase: crtI.
(11) all-trans-zeta-Carotene <=> all-trans-Neurosporene. all-trans-zeta-Carotene + Reduced acceptor + Oxygen <=> all-trans-Neurosporene + 2 H2O + Acceptor (R04798, EC 1.3.99.26, 1.3.99.28, 1.3.99.31). Catalysed by phytoene desaturase: crtI.
(12) all-trans-Neurosporene <=> Lycopene. all-trans-Neurosporene + Reduced acceptor + Oxygen <=> Lycopene + Acceptor + 2 H2O (R04800, EC 1.3.99.26, 1.3.99.31). Catalysed by phytoene desaturase: crtI.

## Guanine ribonucleotide biosynthesis, IMP => GDP,GTP (module M00050, complete in this genome)
(1) IMP <=> Xanthosine 5'-phosphate. IMP + NAD+ + H2O <=> Xanthosine 5'-phosphate + NADH + H+ (R01130, EC 1.1.1.205). Catalysed by IMP dehydrogenase: guaB (EG359_12725).
(2) Xanthosine 5'-phosphate <=> GMP. ATP + Xanthosine 5'-phosphate + Ammonia <=> AMP + Diphosphate + GMP (R01230, EC 6.3.5.2). Catalysed by GMP synthase (glutamine-hydrolysing): EG359_00145. Alternatively: ATP + Xanthosine 5'-phosphate + L-Glutamine + H2O <=> AMP + Diphosphate + GMP + L-Glutamate (R01231, EC 6.3.5.2). Catalysed by GMP synthase (glutamine-hydrolysing): EG359_00145.
(3) GMP <=> GDP. ATP + GMP <=> ADP + GDP (R00332, EC 2.7.4.8). Catalysed by guanylate kinase: EG359_10805.
(4) GDP <=> GTP. ATP + GDP <=> ADP + GTP (R00330, EC 2.7.4.6). Catalysed by nucleoside-diphosphate kinase: EG359_01260.

## Pyrimidine ribonucleotide biosynthesis, UMP => UDP/UTP,CDP/CTP (module M00052, complete in this genome)
(1) UMP <=> UDP. ATP + UMP <=> ADP + UDP (R00158, EC 2.7.4.22). Catalysed by uridylate kinase: EG359_02120.
(2) UDP <=> UTP. ATP + UDP <=> ADP + UTP (R00156, EC 2.7.4.6). Catalysed by nucleoside-diphosphate kinase: EG359_01260.
(3) UTP <=> CTP. ATP + UTP + Ammonia <=> ADP + Orthophosphate + CTP (R00571, EC 6.3.4.2). Catalysed by CTP synthase: EG359_11465. Alternatively: ATP + UTP + L-Glutamine + H2O <=> ADP + Orthophosphate + CTP + L-Glutamate (R00573, EC 6.3.4.2). Catalysed by CTP synthase: EG359_11465.
(4) CTP <=> CDP. ATP + CDP <=> ADP + CTP (R00570, EC 2.7.4.6). Catalysed by nucleoside-diphosphate kinase: EG359_01260.

## NAD biosynthesis, aspartate => quinolinate => NAD (module M00115, complete in this genome)
(1) L-Aspartate <=> Iminoaspartate. L-Aspartate + Oxygen <=> Iminoaspartate + Hydrogen peroxide (R00481, EC 1.4.3.16). Catalysed by L-aspartate oxidase: nadB (EG359_16040).
(2) Iminoaspartate <=> Quinolinate. Quinolinate + 2 H2O + Orthophosphate <=> Iminoaspartate + Glycerone phosphate (R04292, EC 2.5.1.72). Catalysed by quinolinate synthase: nadA (EG359_10810).
(3) Quinolinate <=> Nicotinate D-ribonucleotide. Nicotinate D-ribonucleotide + Diphosphate + CO2 <=> Quinolinate + 5-Phospho-alpha-D-ribose 1-diphosphate (R03348, EC 2.4.2.19). Catalysed by nicotinate-nucleotide pyrophosphorylase (carboxylating): nadC (EG359_16035).
(4) Nicotinate D-ribonucleotide <=> Deamino-NAD+. ATP + Nicotinate D-ribonucleotide <=> Diphosphate + Deamino-NAD+ (R03005, EC 2.7.7.18). Catalysed by nicotinate-nucleotide adenylyltransferase: EG359_17080.
(5) Deamino-NAD+ <=> NAD+. ATP + Deamino-NAD+ + Ammonia <=> AMP + Diphosphate + NAD+ (R00189, EC 6.3.1.5). Catalysed by NAD+ synthase: nadE (EG359_08725).

## Pantothenate biosynthesis, valine/L-aspartate => pantothenate (module M00119, complete in this genome)
(1) L-Valine <=> 3-Methyl-2-oxobutanoic acid. Reaction R01214 (EG359_01305, ilvE), as in step 5 of module M00019.
(2) 3-Methyl-2-oxobutanoic acid <=> 2-Dehydropantoate. 5,10-Methylenetetrahydrofolate + 3-Methyl-2-oxobutanoic acid + H2O <=> Tetrahydrofolate + 2-Dehydropantoate (R01226, EC 2.1.2.11). Catalysed by 3-methyl-2-oxobutanoate hydroxymethyltransferase: panB (EG359_13420).
(3) 2-Dehydropantoate <=> (R)-Pantoate. (R)-Pantoate + NADP+ <=> 2-Dehydropantoate + NADPH + H+ (R02472, EC 1.1.1.169). Catalysed by 2-dehydropantoate 2-reductase: EG359_00785.
(4) New starting compound: L-Aspartate <=> beta-Alanine. L-Aspartate <=> beta-Alanine + CO2 (R00489, EC 4.1.1.11). Catalysed by aspartate 1-decarboxylase: EG359_09880.
(5) (R)-Pantoate + beta-Alanine <=> Pantothenate. ATP + (R)-Pantoate + beta-Alanine <=> AMP + Diphosphate + Pantothenate (R02473, EC 6.3.2.1). Catalysed by pantoate--beta-alanine ligase: EG359_19120.

## Pentose phosphate pathway, non-oxidative phase, fructose-6P => ribose-5P (module M00007, complete in this genome)
(1) D-Fructose 6-phosphate + D-Glyceraldehyde 3-phosphate <=> D-Erythrose 4-phosphate + D-Xylulose 5-phosphate (R01067, EC 2.2.1.1). Catalysed by transketolase: EG359_19420, EG359_19425.
(2) D-Erythrose 4-phosphate + D-Fructose 6-phosphate <=> Sedoheptulose 7-phosphate + D-Glyceraldehyde 3-phosphate. Sedoheptulose 7-phosphate + D-Glyceraldehyde 3-phosphate <=> D-Erythrose 4-phosphate + D-Fructose 6-phosphate (R08575, EC 2.2.1.2). Catalysed by transaldolase: fsa (EG359_04560).
(3) Sedoheptulose 7-phosphate + D-Glyceraldehyde 3-phosphate <=> D-Ribose 5-phosphate + D-Xylulose 5-phosphate (R01641, EC 2.2.1.1). Catalysed by transketolase: EG359_19420, EG359_19425.
(4) D-Xylulose 5-phosphate <=> D-Ribulose 5-phosphate. D-Ribulose 5-phosphate <=> D-Xylulose 5-phosphate (R01529, EC 5.1.3.1). Catalysed by ribulose-phosphate 3-epimerase: EG359_01280.
(5) D-Ribulose 5-phosphate <=> D-Ribose 5-phosphate. D-Ribose 5-phosphate <=> D-Ribulose 5-phosphate (R01056, EC 5.3.1.6). Catalysed by ribose 5-phosphate isomerase B: rpiB (EG359_14675).

## Coenzyme A biosynthesis, pantothenate => CoA (module M00120, complete in this genome)
(1) Pantothenate <=> D-4'-Phosphopantothenate. ATP + Pantothenate <=> ADP + D-4'-Phosphopantothenate (R03018, EC 2.7.1.33). Catalysed by type III pantothenate kinase: EG359_15610.
(2) D-4'-Phosphopantothenate <=> (R)-4'-Phosphopantothenoyl-L-cysteine. CTP + D-4'-Phosphopantothenate + L-Cysteine <=> CMP + Diphosphate + (R)-4'-Phosphopantothenoyl-L-cysteine (R04231, EC 6.3.2.5). Catalysed by phosphopantothenoylcysteine decarboxylase / phosphopantothenate---cysteine ligase: coaBC (EG359_13740).
(3) (R)-4'-Phosphopantothenoyl-L-cysteine <=> Pantetheine 4'-phosphate. (R)-4'-Phosphopantothenoyl-L-cysteine <=> Pantetheine 4'-phosphate + CO2 (R03269, EC 4.1.1.36). Catalysed by phosphopantothenoylcysteine decarboxylase / phosphopantothenate---cysteine ligase: coaBC.
(4) Pantetheine 4'-phosphate <=> Dephospho-CoA. ATP + Pantetheine 4'-phosphate <=> Diphosphate + Dephospho-CoA (R03035, EC 2.7.7.3). Catalysed by pantetheine-phosphate adenylyltransferase: EG359_18335.
(5) Dephospho-CoA <=> CoA. ATP + Dephospho-CoA <=> ADP + CoA (R00130, EC 2.7.1.24). Catalysed by dephospho-CoA kinase: EG359_12165.

## Biotin biosynthesis, pimeloyl-ACP/CoA => biotin (module M00123, complete in this genome)
(1) Pimeloyl-[acyl-carrier protein] <=> 8-Amino-7-oxononanoate. Pimeloyl-[acyl-carrier protein] + L-Alanine <=> 8-Amino-7-oxononanoate + Acyl-carrier protein + CO2 (R10124, EC 2.3.1.47). Catalysed by 8-amino-7-oxononanoate synthase: EG359_03215.
(2) New starting compound: Pimeloyl-CoA <=> 8-Amino-7-oxononanoate. Pimeloyl-CoA + L-Alanine <=> 8-Amino-7-oxononanoate + CoA + CO2 (R03210, EC 2.3.1.47). Catalysed by 8-amino-7-oxononanoate synthase: EG359_03215.
(3) 8-Amino-7-oxononanoate <=> 7,8-Diaminononanoate. S-Adenosyl-L-methionine + 8-Amino-7-oxononanoate <=> S-Adenosyl-4-methylthio-2-oxobutanoate + 7,8-Diaminononanoate (R03231, EC 2.6.1.62). Catalysed by adenosylmethionine---8-amino-7-oxononanoate aminotransferase: bioA (EG359_03230).
(4) 7,8-Diaminononanoate <=> Dethiobiotin. ATP + 7,8-Diaminononanoate + CO2 <=> ADP + Orthophosphate + Dethiobiotin (R03182, EC 6.3.3.3). Catalysed by dethiobiotin synthetase: bioD (EG359_03220).
(5) Dethiobiotin <=> Biotin. Dethiobiotin + Sulfur donor + 2 S-Adenosyl-L-methionine + 2 e- + 2 H+ <=> Biotin + 2 L-Methionine + 2 5'-Deoxyadenosine (R01078, EC 2.8.1.6). Catalysed by biotin synthase: bioB (EG359_03225).

## Methionine degradation (module M00035, complete in this genome)
(1) L-Methionine <=> S-Adenosyl-L-methionine. Orthophosphate + Diphosphate + S-Adenosyl-L-methionine <=> ATP + L-Methionine + H2O (R00177, EC 2.5.1.6). Catalysed by S-adenosylmethionine synthetase: EG359_13265.
(2) S-Adenosyl-L-methionine <=> S-Adenosyl-L-homocysteine. S-Adenosyl-L-methionine + DNA cytosine <=> S-Adenosyl-L-homocysteine + 5-Methylcytosine in DNA (R04858, EC 2.1.1.37). Catalysed by DNA (cytosine-5)-methyltransferase 1: EG359_14410.
(3) S-Adenosyl-L-homocysteine <=> L-Homocysteine. S-Adenosyl-L-homocysteine + H2O <=> Adenosine + L-Homocysteine (R00192, EC 3.13.2.1). Catalysed by adenosylhomocysteinase: EG359_08025.
(4) L-Serine + L-Homocysteine <=> L-Cystathionine. L-Serine + L-Homocysteine <=> L-Cystathionine + H2O (R01290, EC 4.2.1.22). Catalysed by cystathionine beta-synthase: EG359_03700, EG359_08460.

## Adenine ribonucleotide biosynthesis, IMP => ADP,ATP (module M00049, complete in this genome)
(1) IMP <=> N6-(1,2-Dicarboxyethyl)-AMP. GTP + IMP + L-Aspartate <=> GDP + Orthophosphate + N6-(1,2-Dicarboxyethyl)-AMP (R01135, EC 6.3.4.4). Catalysed by adenylosuccinate synthase: EG359_12275, EG359_14565, EG359_20345.
(2) N6-(1,2-Dicarboxyethyl)-AMP <=> AMP. N6-(1,2-Dicarboxyethyl)-AMP <=> Fumarate + AMP (R01083, EC 4.3.2.2). Catalysed by adenylosuccinate lyase: EG359_05505.
(3) AMP <=> ADP. ATP + AMP <=> 2 ADP (R00127, EC 2.7.4.3). Catalysed by adenylate kinase: EG359_20320.
(4) ADP <=> ATP. ATP + NDP <=> ADP + Nucleoside triphosphate (R00331, EC 2.7.4.6). Catalysed by nucleoside-diphosphate kinase: EG359_01260.

## Polyamine biosynthesis, arginine => agmatine => putrescine => spermidine (module M00133, complete in this genome)
(1) L-Arginine <=> Agmatine. L-Arginine <=> Agmatine + CO2 (R00566, EC 4.1.1.19). Catalysed by arginine decarboxylase: EG359_09185.
(2) Agmatine <=> Putrescine. Agmatine + H2O <=> Putrescine + Urea (R01157, EC 3.5.3.11). Catalysed by agmatinase: speB (EG359_09175).
(3) New starting compound: S-Adenosyl-L-methionine <=> S-Adenosylmethioninamine. S-Adenosyl-L-methionine + H+ <=> S-Adenosylmethioninamine + CO2 (R00178, EC 4.1.1.50). Catalysed by S-adenosylmethionine decarboxylase: EG359_17020.
(4) S-Adenosylmethioninamine + Putrescine <=> Spermidine. S-Adenosylmethioninamine + Putrescine <=> 5'-Methylthioadenosine + Spermidine (R01920, EC 2.5.1.16). Catalysed by spermidine synthase: EG359_17040.

## CMP-KDO biosynthesis, ribulose-5P => CMP-KDO (module M00063, complete in this genome)
(1) D-Ribulose 5-phosphate <=> D-Arabinose 5-phosphate. D-Arabinose 5-phosphate <=> D-Ribulose 5-phosphate (R01530, EC 5.3.1.13). Catalysed by arabinose-5-phosphate isomerase: EG359_04500.
(2) D-Arabinose 5-phosphate <=> 3-Deoxy-D-manno-octulosonate 8-phosphate. 3-Deoxy-D-manno-octulosonate 8-phosphate + Orthophosphate <=> Phosphoenolpyruvate + D-Arabinose 5-phosphate + H2O (R03254, EC 2.5.1.55). Catalysed by 2-dehydro-3-deoxyphosphooctonate aldolase (KDO 8-P synthase): EG359_03680.
(3) 3-Deoxy-D-manno-octulosonate 8-phosphate <=> 3-Deoxy-D-manno-octulosonate. 3-Deoxy-D-manno-octulosonate 8-phosphate + H2O <=> 3-Deoxy-D-manno-octulosonate + Orthophosphate (R03350, EC 3.1.3.45). Catalysed by 3-deoxy-D-manno-octulosonate 8-phosphate phosphatase (KDO 8-P phosphatase): EG359_14630.
(4) 3-Deoxy-D-manno-octulosonate <=> CMP-3-deoxy-D-manno-octulosonate. CTP + 3-Deoxy-D-manno-octulosonate <=> Diphosphate + CMP-3-deoxy-D-manno-octulosonate (R03351, EC 2.7.7.38). Catalysed by 3-deoxy-manno-octulosonate cytidylyltransferase (CMP-KDO synthetase): kdsB (EG359_03780).

## Histidine degradation, histidine => N-formiminoglutamate => glutamate (module M00045, complete in this genome)
(1) L-Histidine <=> Urocanate. L-Histidine <=> Urocanate + Ammonia (R01168, EC 4.3.1.3). Catalysed by histidine ammonia-lyase: EG359_13145, hutH (EG359_18215).
(2) Urocanate <=> 4-Imidazolone-5-propanoate. 4-Imidazolone-5-propanoate <=> Urocanate + H2O (R02914, EC 4.2.1.49). Catalysed by urocanate hydratase: EG359_05375.
(3) 4-Imidazolone-5-propanoate <=> N-Formimino-L-glutamate. 4-Imidazolone-5-propanoate + H2O <=> N-Formimino-L-glutamate (R02288, EC 3.5.2.7). Catalysed by imidazolonepropionase: EG359_12145.
(4) N-Formimino-L-glutamate <=> N-Formyl-L-glutamate. Reaction R02286. No gene is listed for this step.
(5) N-Formyl-L-glutamate <=> L-Glutamate. Reaction R00525. No gene is listed for this step.
* Alternative to steps 4-5: N-Formimino-L-glutamate <=> L-Glutamate. N-Formimino-L-glutamate + H2O <=> L-Glutamate + Formamide (R02285, EC 3.5.3.8). Catalysed by formiminoglutamase: hutG (EG359_12140).

## Glycine cleavage system (module M00621, complete in this genome)
(1) Glycine + Lipoylprotein <=> [Protein]-S8-aminomethyldihydrolipoyllysine + CO2 (R03425, EC 1.4.4.2). Catalysed by glycine cleavage system P protein (glycine dehydrogenase): gcvP (EG359_05170).
(2) [Protein]-S8-aminomethyldihydrolipoyllysine + Tetrahydrofolate <=> Dihydrolipoylprotein + 5,10-Methylenetetrahydrofolate + Ammonia (R04125, EC 2.1.2.10). Catalysed by glycine cleavage system T protein (aminomethyltransferase): gcvT (EG359_22285).
(3) Dihydrolipoylprotein <=> Lipoylprotein. Dihydrolipoylprotein + NAD+ <=> Lipoylprotein + NADH + H+ (R03815, EC 1.8.1.4). Catalysed by dihydrolipoyl dehydrogenase: lpdA.
(4) From the substrate of step 2: Glycine + Tetrahydrofolate <=> Ammonia + 5,10-Methylenetetrahydrofolate. Glycine + Tetrahydrofolate + NAD+ <=> 5,10-Methylenetetrahydrofolate + Ammonia + CO2 + NADH + H+ (R01221, EC 1.4.1.27). Catalysed by glycine cleavage system P protein (glycine dehydrogenase): gcvP; dihydrolipoyl dehydrogenase: lpdA; glycine cleavage system T protein (aminomethyltransferase): gcvT; glycine cleavage system H protein: gcvH (EG359_18115).

## Leucine biosynthesis, 2-oxoisovalerate => 2-oxoisocaproate (module M00432, complete in this genome)
(1) 3-Methyl-2-oxobutanoic acid + Acetyl-CoA <=> alpha-Isopropylmalate. alpha-Isopropylmalate + CoA <=> Acetyl-CoA + 3-Methyl-2-oxobutanoic acid + H2O (R01213, EC 2.3.3.13). Catalysed by 2-isopropylmalate synthase: EG359_02780.
(2) alpha-Isopropylmalate => (2R,3S)-3-Isopropylmalate. alpha-Isopropylmalate <=> 2-Isopropylmaleate + H2O (R03968, EC 4.2.1.33). Catalysed by 3-isopropylmalate/(R)-2-methylmalate dehydratase large subunit: leuC (EG359_02785); 3-isopropylmalate/(R)-2-methylmalate dehydratase small subunit: leuD (EG359_02790). Then: (2R,3S)-3-Isopropylmalate <=> 2-Isopropylmaleate + H2O (R04001, EC 4.2.1.33). Catalysed by 3-isopropylmalate/(R)-2-methylmalate dehydratase large subunit: leuC; 3-isopropylmalate/(R)-2-methylmalate dehydratase small subunit: leuD.
(3) (2R,3S)-3-Isopropylmalate <=> 4-Methyl-2-oxopentanoate. (2R,3S)-3-Isopropylmalate + NAD+ <=> (2S)-2-Isopropyl-3-oxosuccinate + NADH + H+ (R04426, EC 1.1.1.85). Catalysed by 3-isopropylmalate dehydrogenase: leuB (EG359_02795). Then: 4-Methyl-2-oxopentanoate + CO2 <=> (2S)-2-Isopropyl-3-oxosuccinate (R01652). Non-enzymatic.

## Fatty acid biosynthesis, initiation (module M00082, complete in this genome)
(1) Acetyl-CoA <=> Malonyl-CoA. ATP + Acetyl-CoA + HCO3- <=> ADP + Orthophosphate + Malonyl-CoA (R00742, EC 6.4.1.2). Catalysed by acetyl-CoA carboxylase, biotin carboxylase subunit: accC (EG359_12510); acetyl-CoA carboxylase carboxyl transferase subunit alpha: EG359_12575; acetyl-CoA carboxylase carboxyl transferase subunit beta: accD (EG359_15000); acetyl-CoA carboxylase biotin carboxyl carrier protein: accB (EG359_12505).
(2) Malonyl-CoA <=> Malonyl-[acyl-carrier protein]. Malonyl-CoA + Acyl-carrier protein <=> CoA + Malonyl-[acyl-carrier protein] (R01626, EC 2.3.1.39). Catalysed by [acyl-carrier-protein] S-malonyltransferase: fabD (EG359_16420).
(3) From the substrate of step 1: Acetyl-CoA <=> Acetyl-[acyl-carrier protein]. Reaction R01624. No gene is listed for this step.
(4) Acetyl-[acyl-carrier protein] + Malonyl-[acyl-carrier protein] <=> Acetoacetyl-[acp]. Reaction R04355 (EG359_13135, fabF, EG359_13065), as in step 1 of module M00083.
* Alternative to steps 3-4: Acetyl-CoA + Malonyl-[acyl-carrier protein] <=> Acetoacetyl-[acp]. Acetyl-CoA + Malonyl-[acyl-carrier protein] <=> Acetoacetyl-[acp] + CoA + CO2 (R10707, EC 2.3.1.180). Catalysed by 3-oxoacyl-[acyl-carrier-protein] synthase III: EG359_02130, EG359_07855, EG359_09415, EG359_13005, EG359_16195, EG359_22210.

## dTDP-L-Rha biosynthesis, Glc-1P => dTDP-L-Rha (module M00793, complete in this genome)
(1) D-Glucose 1-phosphate <=> dTDP-glucose. dTTP + D-Glucose 1-phosphate <=> Diphosphate + dTDP-glucose (R02328, EC 2.7.7.24). Catalysed by glucose-1-phosphate thymidylyltransferase: rfbA (EG359_16355), EG359_17685.
(2) dTDP-glucose <=> dTDP-4-oxo-6-deoxy-D-glucose. dTDP-glucose <=> dTDP-4-oxo-6-deoxy-D-glucose + H2O (R06513, EC 4.2.1.46). Catalysed by dTDP-glucose 4,6-dehydratase: rfbB (EG359_16365).
(3) dTDP-4-oxo-6-deoxy-D-glucose <=> dTDP-4-dehydro-beta-L-rhamnose (R06514, EC 5.1.3.13). Catalysed by dTDP-4-dehydrorhamnose 3,5-epimerase: rfbC (EG359_09370).
(4) dTDP-4-dehydro-beta-L-rhamnose <=> dTDP-L-rhamnose. dTDP-L-rhamnose + NADP+ <=> dTDP-4-dehydro-beta-L-rhamnose + NADPH + H+ (R02777, EC 1.1.1.133). Catalysed by dTDP-4-dehydrorhamnose reductase: rfbD (EG359_12900).

## Lipoic acid biosynthesis, plants and bacteria, octanoyl-ACP => dihydrolipoyl-E2/H (module M00881, complete in this genome)
(1) Octanoyl-[acp] <=> [Lipoyl-carrier protein E2]-N6-octanoyl-L-lysine. Octanoyl-[acp] + Lipoyl-carrier protein E2 <=> [Lipoyl-carrier protein E2]-N6-octanoyl-L-lysine + Acyl-carrier protein (R12427, EC 2.3.1.181). Catalysed by lipoyl(octanoyl) transferase: lipB (EG359_22055).
(2) [Lipoyl-carrier protein E2]-N6-octanoyl-L-lysine <=> Enzyme N6-(dihydrolipoyl)lysine. [Lipoyl-carrier protein E2]-N6-octanoyl-L-lysine + [Fe-S] cluster scaffold protein carrying a [4Fe-4S]2+ cluster + 2 S-Adenosyl-L-methionine + 2 Reduced [2Fe-2S] ferredoxin + 8 H+ <=> Enzyme N6-(dihydrolipoyl)lysine + [Fe-S] cluster scaffold protein + 2 Hydrogen sulfide + 4 Fe2+ + 2 L-Methionine + 2 5'-Deoxyadenosine + 2 Oxidized [2Fe-2S] ferredoxin (R12423, EC 2.8.1.8). Catalysed by lipoyl synthase: lipA (EG359_20700).
(3) From the substrate of step 1: Octanoyl-[acp] <=> [Glycine cleavage system H]-N6-octanoyl-L-lysine. Octanoyl-[acp] + Glycine cleavage system H <=> [Glycine cleavage system H]-N6-octanoyl-L-lysine + Acyl-carrier protein (R12428, EC 2.3.1.181). Catalysed by lipoyl(octanoyl) transferase: lipB.
(4) [Glycine cleavage system H]-N6-octanoyl-L-lysine <=> Dihydrolipoylprotein. [Glycine cleavage system H]-N6-octanoyl-L-lysine + [Fe-S] cluster scaffold protein carrying a [4Fe-4S]2+ cluster + 2 S-Adenosyl-L-methionine + 2 Reduced [2Fe-2S] ferredoxin + 8 H+ <=> Dihydrolipoylprotein + [Fe-S] cluster scaffold protein + 2 Hydrogen sulfide + 4 Fe2+ + 2 L-Methionine + 2 5'-Deoxyadenosine + 2 Oxidized [2Fe-2S] ferredoxin (R12424, EC 2.8.1.8). Catalysed by lipoyl synthase: lipA.

## UDP-L-FucNAc biosynthesis, UDP-GlcNAc => UDP-L-FucNAc (module M00923, complete in this genome)
(1) UDP-N-acetyl-alpha-D-glucosamine <=> UDP-2-acetamido-2,6-dideoxy-beta-L-arabino-hexos-4-ulose. UDP-N-acetyl-alpha-D-glucosamine <=> UDP-2-acetamido-2,6-dideoxy-beta-L-arabino-hexos-4-ulose + H2O (R09697, EC 4.2.1.115). Catalysed by UDP-N-acetylglucosamine 4,6-dehydratase: EG359_09465.
(2) UDP-2-acetamido-2,6-dideoxy-beta-L-arabino-hexos-4-ulose <=> UDP-2-acetamido-2,6-dideoxy-beta-L-lyxo-4-hexulose (R12553, EC 1.1.1.367). Catalysed by UDP-2-acetamido-2,6-beta-L-arabino-hexul-4-ose reductase: EG359_09455.
(3) UDP-2-acetamido-2,6-dideoxy-beta-L-lyxo-4-hexulose <=> UDP-2-acetamido-2,6-dideoxy-beta-L-talose. UDP-2-acetamido-2,6-dideoxy-beta-L-lyxo-4-hexulose + NADPH + H+ <=> UDP-2-acetamido-2,6-dideoxy-beta-L-talose + NADP+ (R12552, EC 1.1.1.367). Catalysed by UDP-2-acetamido-2,6-beta-L-arabino-hexul-4-ose reductase: EG359_09455.
(4) UDP-2-acetamido-2,6-dideoxy-beta-L-talose <=> UDP-N-acetyl-beta-L-fucosamine (R10676, EC 5.1.3.28). Catalysed by UDP-N-acetyl-L-fucosamine synthase: EG359_09450.

## Proline metabolism (module M00972, complete in this genome)
(1) L-Ornithine <=> L-Glutamate 5-semialdehyde. L-Ornithine + 2-Oxoglutarate <=> L-Glutamate 5-semialdehyde + L-Glutamate (R00667, EC 2.6.1.13). Catalysed by ornithine--oxo-acid transaminase: rocD (EG359_12525).
(2) L-Glutamate 5-semialdehyde <=> (S)-1-Pyrroline-5-carboxylate. L-Glutamate 5-semialdehyde <=> (S)-1-Pyrroline-5-carboxylate + H2O (R03314). Non-enzymatic.
(3) (S)-1-Pyrroline-5-carboxylate <=> L-Proline. L-Proline + NAD+ <=> (S)-1-Pyrroline-5-carboxylate + NADH + H+ (R01248, EC 1.5.1.2). Catalysed by pyrroline-5-carboxylate reductase: EG359_10590. Alternatively: L-Proline + NADP+ <=> (S)-1-Pyrroline-5-carboxylate + NADPH + H+ (R01251, EC 1.5.1.2). Catalysed by pyrroline-5-carboxylate reductase: EG359_10590.
(4) L-Proline <=> (S)-1-Pyrroline-5-carboxylate. L-Proline + Quinone <=> (S)-1-Pyrroline-5-carboxylate + Hydroquinone (R01253, EC 1.5.5.2). Catalysed by proline dehydrogenase: EG359_03935, EG359_17175.

## C10-C20 isoprenoid biosynthesis, bacteria (module M00364, complete in this genome)
(1) Dimethylallyl diphosphate + Isopentenyl diphosphate <=> Geranyl diphosphate. Dimethylallyl diphosphate + Isopentenyl diphosphate <=> Diphosphate + Geranyl diphosphate (R01658, EC 2.5.1.1). Catalysed by geranylgeranyl diphosphate synthase, type II: EG359_20270.
(2) Geranyl diphosphate + Isopentenyl diphosphate <=> trans,trans-Farnesyl diphosphate. Geranyl diphosphate + Isopentenyl diphosphate <=> Diphosphate + trans,trans-Farnesyl diphosphate (R02003, EC 2.5.1.10). Catalysed by geranylgeranyl diphosphate synthase, type II: EG359_20270.
(3) trans,trans-Farnesyl diphosphate + Isopentenyl diphosphate <=> Geranylgeranyl diphosphate. trans,trans-Farnesyl diphosphate + Isopentenyl diphosphate <=> Diphosphate + Geranylgeranyl diphosphate (R02061, EC 2.5.1.29). Catalysed by geranylgeranyl diphosphate synthase, type II: EG359_20270.

## Phosphatidylethanolamine (PE) biosynthesis, PA => PS => PE (module M00093, complete in this genome)
(1) Phosphatidate <=> CDP-diacylglycerol. CTP + Phosphatidate <=> Diphosphate + CDP-diacylglycerol (R01799, EC 2.7.7.41). Catalysed by phosphatidate cytidylyltransferase: EG359_11475, EG359_15920.
(2) CDP-diacylglycerol <=> Phosphatidylserine. CDP-diacylglycerol + L-Serine <=> CMP + Phosphatidylserine (R01800, EC 2.7.8.8). Catalysed by CDP-diacylglycerol---serine O-phosphatidyltransferase: EG359_09950.
(3) Phosphatidylserine <=> Phosphatidylethanolamine. Phosphatidylserine <=> Phosphatidylethanolamine + CO2 (R02055, EC 4.1.1.65). Catalysed by phosphatidylserine decarboxylase: EG359_15925.

## Glycogen biosynthesis, glucose-1P => glycogen/starch (module M00854, complete in this genome)
(1) D-Glucose 1-phosphate <=> UDP-glucose. Reaction R00289. No gene is listed for this step.
(2) UDP-glucose <=> Amylose. Reaction R00292. No gene is listed for this step.
(3) From the substrate of step 1: D-Glucose 1-phosphate <=> ADP-glucose. ATP + D-Glucose 1-phosphate <=> Diphosphate + ADP-glucose (R00948, EC 2.7.7.27). Catalysed by glucose-1-phosphate adenylyltransferase: EG359_04225.
(4) ADP-glucose <=> Amylose. ADP-glucose + Amylose <=> ADP + Amylose (R02421, EC 2.4.1.21). Catalysed by starch synthase: EG359_04235, EG359_19125.
(5) Amylose <=> Starch (R02110, EC 2.4.1.18). Catalysed by 1,4-alpha-glucan branching enzyme: glgB (EG359_04240).

## GDP-Man biosynthesis, Fru-6P => GDP-Man (module M01000, complete in this genome)
(1) D-Fructose 6-phosphate <=> D-Mannose 6-phosphate. D-Mannose 6-phosphate <=> D-Fructose 6-phosphate (R00772, EC 5.3.1.8). Catalysed by mannose-6-phosphate isomerase: EG359_15810.
(2) D-Mannose 6-phosphate <=> D-Mannose 1-phosphate (R01818, EC 5.4.2.8). Catalysed by phosphomannomutase: glmM (EG359_14480).
(3) D-Mannose 1-phosphate <=> GDP-mannose. GTP + D-Mannose 1-phosphate <=> Diphosphate + GDP-mannose (R00885, EC 2.7.7.13). Catalysed by mannose-1-phosphate guanylyltransferase: EG359_14920.

## Cysteine biosynthesis, serine => cysteine (module M00021, complete in this genome)
(1) L-Serine <=> O-Acetyl-L-serine. L-Serine + Acetyl-CoA <=> O-Acetyl-L-serine + CoA (R00586, EC 2.3.1.30). Catalysed by serine O-acetyltransferase: EG359_03410, EG359_16175.
(2) O-Acetyl-L-serine + Hydrogen sulfide <=> L-Cysteine. O-Acetyl-L-serine + Hydrogen sulfide <=> L-Cysteine + Acetate (R00897, EC 2.5.1.47). Catalysed by cysteine synthase: cysK (EG359_03415).

## UDP-GlcA/GalA biosynthesis, UDP-Glc => UDP-GlcA => UDP-GalA (module M00999, complete in this genome)
(1) UDP-glucose <=> UDP-glucuronate. UDP-glucose + H2O + 2 NAD+ <=> UDP-glucuronate + 2 NADH + 2 H+ (R00286, EC 1.1.1.22). Catalysed by UDPglucose 6-dehydrogenase: EG359_16375.
(2) UDP-glucuronate <=> UDP-D-galacturonate (R01385, EC 5.1.3.6). Catalysed by UDP-glucuronate 4-epimerase: EG359_14100.

## Heme biosynthesis, plants and bacteria, glutamate => heme (module M00121, partly present)
(1) L-Glutamate <=> L-Glutamyl-tRNA(Glu). tRNA(Glu) + L-Glutamate + ATP <=> L-Glutamyl-tRNA(Glu) + Diphosphate + AMP (R05578, EC 6.1.1.24). Catalysed by nondiscriminating glutamyl-tRNA synthetase: EG359_12570.
(2) L-Glutamyl-tRNA(Glu) <=> (S)-4-Amino-5-oxopentanoate. Reaction R04109 (hemA), as in step 1 of module M00846.
(3) (S)-4-Amino-5-oxopentanoate <=> 5-Aminolevulinate. Reaction R02272 (hemL), as in step 2 of module M00846.
(4) 5-Aminolevulinate <=> Porphobilinogen. Reaction R00036 (hemB), as in step 3 of module M00846.
(5) Porphobilinogen <=> Hydroxymethylbilane. Reaction R00084 (EG359_15545), as in step 4 of module M00846.
(6) Hydroxymethylbilane <=> Uroporphyrinogen III. Reaction R03165 (EG359_15540, EG359_15870), as in step 5 of module M00846.
(7) Uroporphyrinogen III <=> Coproporphyrinogen III. Uroporphyrinogen III <=> Coproporphyrinogen III + 4 CO2 (R03197, EC 4.1.1.37). Catalysed by uroporphyrinogen decarboxylase: hemE (EG359_15535).
(8) Coproporphyrinogen III <=> Protoporphyrinogen IX. Coproporphyrinogen III + 2 S-Adenosyl-L-methionine <=> Protoporphyrinogen IX + 2 CO2 + 2 L-Methionine + 2 5'-Deoxyadenosine (R06895, EC 1.3.98.3). Catalysed by oxygen-independent coproporphyrinogen III oxidase: hemN (EG359_00295).
(9) Protoporphyrinogen IX <=> Protoporphyrin. Protoporphyrinogen IX + 3 Acceptor <=> Protoporphyrin + 3 Reduced acceptor (R12605, EC 1.3.99.-). Catalysed by protoporphyrinogen IX oxidase: EG359_21925.
(10) Protoporphyrin <=> Heme. Protoporphyrin + Fe2+ <=> Heme + 2 H+ (R00310, EC 4.98.1.1). Catalysed by protoporphyrin/coproporphyrin ferrochelatase: EG359_04920, EG359_10730.

## KDO2-lipid A biosynthesis, Raetz pathway, LpxL-LpxM type (module M00060, partly present)
(1) UDP-N-acetyl-alpha-D-glucosamine <=> UDP-3-O-(3-hydroxytetradecanoyl)-N-acetylglucosamine. (3R)-3-Hydroxytetradecanoyl-[acyl-carrier protein] + UDP-N-acetyl-alpha-D-glucosamine <=> Acyl-carrier protein + UDP-3-O-(3-hydroxytetradecanoyl)-N-acetylglucosamine (R04567, EC 2.3.1.129). Catalysed by UDP-N-acetylglucosamine acyltransferase: EG359_09305.
(2) UDP-3-O-(3-hydroxytetradecanoyl)-N-acetylglucosamine <=> UDP-3-O-(3-hydroxytetradecanoyl)-D-glucosamine. UDP-3-O-(3-hydroxytetradecanoyl)-N-acetylglucosamine + H2O <=> UDP-3-O-(3-hydroxytetradecanoyl)-D-glucosamine + Acetate (R04587, EC 3.5.1.108). Catalysed by UDP-3-O-[3-hydroxymyristoyl] N-acetylglucosamine deacetylase / 3-hydroxyacyl-[acyl-carrier-protein] dehydratase: EG359_09310.
